One subsystem of SRR9220014.asm1 (Gibbons-Lab/2021_microbiome_course_data), a genome-scale metabolic model of an organism or community that the file does not name: 87 reactions and 27 genes.
The model file names no subsystems; reactions are grouped by the subsystem or pathway that their identifiers have in BiGG, VMH, KEGG or MetaCyc, so a group may be only a fragment of its pathway.

- 1,4-alpha-D-glucan [extracellular space] → 1,4-alpha-D-glucan [periplasm]. 1,4-alpha-D-glucan transport via diffusion (extracellular to periplasm) irreversible (EC 2.4.1.161), encoded by k141_850_31.
- 2,5-diketo-D-gluconate [extracellular space] ⇌ 2,5-diketo-D-gluconate [periplasm]. 2 5 diketo D gluconate transport via diffusion  extracellular to periplasm, no gene assigned.
- 3-Methylbutanoic acid [extracellular space] ⇌ 3-Methylbutanoic acid [periplasm]. 3-methylbutanoic acid transport via diffusion (extracellular to periplasm), no gene assigned.
- 3-Oxoadipate [extracellular space] ⇌ 3-Oxoadipate [periplasm]. 3OXOADPt LPAREN ex RPAREN, no gene assigned.
- 4-aminobenzoyl-glutamate [extracellular space] ⇌ 4-aminobenzoyl-glutamate [periplasm]. P-aminobenzoyl glutamate transport via diffusion (extracellular to periplasm), encoded by k141_1622_37 or k141_1699_12 or k141_1974_69 or k141_2109_62.
- 6 acetylthiohexanoic acid [extracellular space] → 6 acetylthiohexanoic acid [periplasm]. 6 acetylthiohexanoic acid transport via diffusion  extracellular to periplasm, no gene assigned.
- N-Acetylneuraminate [extracellular space] ⇌ N-Acetylneuraminate [periplasm]. N-acetylneuraminate transport via diffusion (extracellular to periplasm), encoded by k141_1622_37 or k141_2109_62 or k141_2383_70.
- Adenosine [extracellular space] ⇌ Adenosine [periplasm]. Adenosine transport via diffusion (extracellular to periplasm), encoded by k141_2357_85.
- (2R,4S)-2-methyl-2,3,3,4-tetrahydroxytetrahydrofuran [extracellular space] ⇌ (2R,4S)-2-methyl-2,3,3,4-tetrahydroxytetrahydrofuran [periplasm]. Ai2 transport, outer membrane, encoded by k141_1622_37 or k141_1699_12 or k141_1974_69 or k141_2109_62.
- L alaninylhistidine [extracellular space] ⇌ L alaninylhistidine [periplasm]. L Alaninylhistidine transport via diffusion  extracellular to periplasm, no gene assigned.
- L alaninylleucine [extracellular space] ⇌ L alaninylleucine [periplasm]. L Alaninylleucine transport via diffusion  extracellular to periplasm, no gene assigned.
- L alaninylthreonine [extracellular space] ⇌ L alaninylthreonine [periplasm]. L Alaninylthreonine transport via diffusion  extracellular to periplasm, no gene assigned.
- L alaninyltryptophan [extracellular space] ⇌ L alaninyltryptophan [periplasm]. L Alaninyltryptophan transport via diffusion  extracellular to periplasm, no gene assigned.
- Ampicillin [extracellular space] ⇌ Ampicillin [periplasm]. Ampicilin transport  extracellular, no gene assigned.
- Arsenate [extracellular space] ⇌ Arsenate [periplasm]. Arsenate transporter (extracellular to periplasm), no gene assigned.
- Benzoate [extracellular space] ⇌ Benzoate [periplasm]. Benzoate transport via diffusion (extracellular to periplasm), no gene assigned.
- L-Carnosine [extracellular space] ⇌ L-Carnosine [periplasm]. L Carnosine transport via diffusion  extracellular to periplasm, no gene assigned.
- Chloramphenicol [periplasm] + H+ [periplasm] → Chloramphenicol [extracellular space] + H+ [cytosol]. Chloramphenicol transport via TolC system, encoded by (k141_1188_204 and k141_1971_426 and k141_2357_32) or (k141_1709_72 and k141_1709_73 and k141_1709_74) or (k141_1971_426 and k141_2357_32 and k141_2357_33) or (k141_2357_32 and k141_2357_33 and k141_90_12).
- Carbon monoxide [extracellular space] ⇌ Carbon monoxide [periplasm]. Co transport via diffusion (extracellular to periplasm), spontaneous (no gene).
- Coprogen [extracellular space] + H+ [periplasm] → Coprogen [periplasm] + H+ [cytosol]. Coprogen transport via ton system (extracellular), encoded by (k141_1574_90 and k141_1971_396 and k141_1971_397) or (k141_123_76 and k141_1574_90 and k141_1971_396 and k141_1971_397).
- Creatine cytosol [extracellular space] ⇌ Creatine cytosol [periplasm]. Creatine transport via diffusion  extracellular to periplasm, no gene assigned.
- Copper [extracellular space] + H+ [periplasm] → Copper [periplasm] + H+ [cytosol]. Cupper transport via ton system  extracellular, encoded by k141_1971_396 and k141_1971_397.
- Deoxyadenosine [extracellular space] ⇌ Deoxyadenosine [periplasm]. Deoxyadenosine transport via diffusion (extracellular to periplasm), encoded by k141_2357_85.
- Deoxycytidine [extracellular space] ⇌ Deoxycytidine [periplasm]. Deoxycytidine transport via diffusion (extracellular to periplasm), encoded by k141_2357_85.
- Dodecanoate (n-C12:0) [extracellular space] → Dodecanoate (n-C12:0) [periplasm]. Fatty acid (dodecanoate) transport via facilitated irreversible diffusion (extracellular to periplasm), encoded by k141_1188_93.
- Doxorubicin [periplasm] + H+ [periplasm] → Doxorubicin [extracellular space] + H+ [cytosol]. Doxorubicin transport via TolC system, encoded by (k141_1188_204 and k141_1971_426 and k141_2357_32) or (k141_1971_426 and k141_2357_32 and k141_2357_33).
- Deoxyuridine [extracellular space] ⇌ Deoxyuridine [periplasm]. Deoxyuridine transport via diffusion (extracellular to periplasm), encoded by k141_2357_85.
- D Valine [extracellular space] ⇌ D Valine [periplasm]. D valine transport via diffusion  extracellular to periplasm, no gene assigned.
- FAD [periplasm] ⇌ FAD [extracellular space]. FAD transport, outer membrane, encoded by k141_1622_37 or k141_1699_12 or k141_1974_69 or k141_2109_62.
- Fe(III)dicitrate [extracellular space] + H+ [periplasm] → Fe(III)dicitrate [periplasm] + H+ [cytosol]. Ferric-dicitrate transport via ton system (extracellular), encoded by (k141_1958_3 and k141_1971_396 and k141_1971_397) or (k141_1574_90 and k141_1958_3 and k141_1971_396 and k141_1971_397) or (k141_1574_90 and k141_1971_396 and k141_1971_397 and k141_811_100).
- Ferric 2,3-dihydroxybenzoylserine [extracellular space] + H+ [periplasm] → Ferric 2,3-dihydroxybenzoylserine [periplasm] + H+ [cytosol]. Ferric 2,3-dihydroxybenzoylserine transport via ton system (extracellular), encoded by (k141_1574_90 and k141_1971_396 and k141_1971_397) or (k141_1574_90 and k141_1622_95 and k141_1971_396 and k141_1971_397) or (k141_1574_90 and k141_1971_396 and k141_1971_397 and k141_928_87).
- Fe(III)hydroxamate [extracellular space] + H+ [periplasm] → Fe(III)hydroxamate [periplasm] + H+ [cytosol]. Fe(III)hydroxamine transport via ton system (extracellular), encoded by (k141_1574_90 and k141_1971_396 and k141_1971_397) or (k141_1574_90 and k141_1971_396 and k141_1971_397 and k141_2383_323).
- Fe-enterobactin [extracellular space] + H+ [periplasm] → Fe-enterobactin [periplasm] + H+ [cytosol]. Fe-enterobactin transport via ton system (extracellular), encoded by (k141_1574_90 and k141_1971_396 and k141_1971_397) or (k141_1971_396 and k141_1971_397 and k141_827_148) or (k141_1574_90 and k141_1971_396 and k141_1971_397 and k141_827_148).
- Generic ferrioxamine-Fe-III [extracellular space] + H+ [periplasm] → Generic ferrioxamine-Fe-III [periplasm] + H+ [cytosol]. Ferroxamine transport via ton system (extracellular), encoded by (k141_1574_90 and k141_1971_396 and k141_1971_397) or (k141_1971_396 and k141_1971_397 and k141_2383_323) or (k141_1574_90 and k141_1971_396 and k141_1971_397 and k141_2383_323).
- FMN C17H19N4O9P [periplasm] ⇌ FMN C17H19N4O9P [extracellular space]. FMN transport, outer membrane, encoded by k141_1622_37 or k141_1699_12 or k141_1974_69 or k141_2109_62.
- Fusidic acid [periplasm] + H+ [periplasm] → Fusidic acid [extracellular space] + H+ [cytosol]. Fusidic acid transport via TolC system, encoded by (k141_1188_204 and k141_1971_426 and k141_2357_32) or (k141_1971_426 and k141_2357_32 and k141_2357_33).
- L glycinylglutamine [extracellular space] ⇌ L glycinylglutamine [periplasm]. L Glycinylglutamine transport via diffusion  extracellular to periplasm, no gene assigned.
- L glycinylglutamate [extracellular space] ⇌ L glycinylglutamate [periplasm]. L Histidinylglycine transport via diffusion  extracellular to periplasm, no gene assigned.
- Glycylglycine [extracellular space] ⇌ Glycylglycine [periplasm]. L Glycinylglycine transport via diffusion  extracellular to periplasm, no gene assigned.
- L Glycinylmethionine [extracellular space] ⇌ L Glycinylmethionine [periplasm]. L Glycinylmethionine transport via diffusion  extracellular to periplasm, no gene assigned.
- Glycylphenylalanine [extracellular space] ⇌ Glycylphenylalanine [periplasm]. L GlyPhe transport via diffusion  extracellular to periplasm, no gene assigned.
- L glycinylserine [extracellular space] ⇌ L glycinylserine [periplasm]. L Glycinylserine transport via diffusion  extracellular to periplasm, no gene assigned.
- Guanine [extracellular space] ⇌ Guanine [periplasm]. Guanine transport via diffusion (extracellular to periplasm), encoded by k141_2357_85.
- 3 Hydroxy 4 acetylthiobutanoic acid [periplasm] ⇌ 3 Hydroxy 4 acetylthiobutanoic acid [extracellular space]. S 3 Hydroxyacetylthio acid transport diffusion C40  extracellularperiplasm, no gene assigned.
- Hexadecanoate (n-C16:0) [extracellular space] → Hexadecanoate (n-C16:0) [periplasm]. Hexadecanoate transport via facilitated irreversible diffusion (extracellular to periplasm), encoded by k141_1188_93.
- Hexadecenoate (n-C16:1) [extracellular space] → Hexadecenoate (n-C16:1) [periplasm]. Hexadecenoate transport via facilitated irreversible diffusion (extracellular to periplasm), encoded by k141_1188_93.
- L histidinylglycine [extracellular space] ⇌ L histidinylglycine [periplasm]. L Histidinylglycine transport via diffusion  extracellular to periplasm, no gene assigned.
- L histidinylhistidine [extracellular space] ⇌ L histidinylhistidine [periplasm]. L Histidinylhistidine transport via diffusion  extracellular to periplasm, no gene assigned.
- 4-Hydroxyphenylacetate [extracellular space] ⇌ 4-Hydroxyphenylacetate [periplasm]. 4-hydroxyphenylacetate transport via diffusion (extracellular to periplasm), encoded by k141_1622_37 or k141_1699_12 or k141_1974_69 or k141_2109_62.
- Heptanoate [extracellular space] → Heptanoate [periplasm]. Heptanoate transport via diffusion  extracellular to periplasm, no gene assigned.
- Indole 3 acetate [periplasm] ⇌ Indole 3 acetate [extracellular space]. Indole 3 acetate transport  exterior, no gene assigned.
- Inosine [extracellular space] ⇌ Inosine [periplasm]. Inosine transport via diffusion (extracellular to periplasm), encoded by k141_2357_85.
- Leucylleucine [extracellular space] ⇌ Leucylleucine [periplasm]. Leucylleucine transport via diffusion  extracellular to periplasm, no gene assigned.
- Linoleic acid (all cis C18:2) n-6 [extracellular space] → Linoleic acid (all cis C18:2) n-6 [periplasm]. Linoleic acid  n C182  transport periplasm, no gene assigned.
- Maltohexaose [extracellular space] → Maltohexaose [periplasm]. Maltohexaose transport via diffusion (extracellular to periplasm) irreversible, encoded by k141_850_31.
- Maltopentaose [extracellular space] → Maltopentaose [periplasm]. MaltopentaoseMaltotriose transport via diffusion (extracellular to periplasm) irreversible, encoded by k141_850_31.
- Maltotriose [extracellular space] → Maltotriose [periplasm]. Maltotriose transport via diffusion (extracellular to periplasm) irreversible, encoded by k141_850_31.
- Maltotetraose [extracellular space] → Maltotetraose [periplasm]. MaltotetraoseMaltotriose transport via diffusion (extracellular to periplasm) irreversible, encoded by k141_850_31.
- Maltose [extracellular space] → Maltose [periplasm]. MaltoseMaltotriose transport via diffusion (extracellular to periplasm) irreversible, encoded by k141_850_31.
- 1-O-methyl-Beta-D-glucuronate [extracellular space] ⇌ 1-O-methyl-Beta-D-glucuronate [periplasm]. 1-O-methyl-Beta-D-glucuronate via diffusion (extracellular), encoded by k141_1622_37 or k141_1699_12 or k141_1974_69 or k141_2109_62.
- Myo-Inositol hexakisphosphate [extracellular space] → Myo-Inositol hexakisphosphate [periplasm]. Myo-inositol phosphate transport via diffusion (extracellular to periplasm), no gene assigned.
- M-Xylene [extracellular space] ⇌ M-Xylene [periplasm]. M xylene  outer membrane porin transport, no gene assigned.
- Nonanoate [extracellular space] → Nonanoate [periplasm]. Nonanoate transport via diffusion  extracellular to periplasm, no gene assigned.
- Octadecanoate (n-C18:0) [extracellular space] → Octadecanoate (n-C18:0) [periplasm]. Octadecanoate transport via facilitated irreversible diffusion (extracellular to periplasm), encoded by k141_1188_93.
- Octadecenoate (n-C18:1) [extracellular space] → Octadecenoate (n-C18:1) [periplasm]. Octadecenoate (n-C18:1) transport via facilitated irreversible diffusion (extracellular to periplasm), encoded by k141_1188_93.
- Oxalate [extracellular space] ⇌ Oxalate [periplasm]. Oxalate:Formate antiporter (extracellular to periplasm), no gene assigned.
- Pentanesulfonate [extracellular space] ⇌ Pentanesulfonate [periplasm]. Pentasulfonate transport via diffusion  extracellular to periplasm, no gene assigned.
- 10 Phenyldecanoic acid [extracellular space] → 10 Phenyldecanoic acid [periplasm]. 1  Phenyldecanoic acid transport via diffusion  extracellular to periplasm, no gene assigned.
- 7 Phenylheptanoic acid [extracellular space] → 7 Phenylheptanoic acid [periplasm]. 7 Phenylheptanoic acid transport via diffusion  extracellular to periplasm, no gene assigned.
- 6 Phenylhexanoic acid [extracellular space] → 6 Phenylhexanoic acid [periplasm]. 6 Phenylhexanoic transport via diffusion  extracellular to periplasm, no gene assigned.
- H+ [periplasm] + Protoheme [extracellular space] → H+ [cytosol] + Protoheme [periplasm]. Heme ton dependend transport system  extracellular to periplasm, encoded by k141_1971_396 and k141_1971_397 and k141_270_19.
- 9 Phenylnonanoic acid [extracellular space] → 9 Phenylnonanoic acid [periplasm]. 9 Phenylnonanoic acid transport via diffusion  extracellular to periplasm, no gene assigned.
- 8 Phenyloctanoic acid [extracellular space] → 8 Phenyloctanoic acid [periplasm]. 8 Phenyloctanoic acid transport via diffusion  extracellular to periplasm, no gene assigned.
- 5 phenylvaleric acid [extracellular space] → 5 phenylvaleric acid [periplasm]. 5 Phenylvaleric acid transport via diffusion  extracellular to periplasm, no gene assigned.
- Pentanoate [extracellular space] ⇌ Pentanoate [periplasm]. Pentanoate transport via diffusion (extracellular to periplasm), no gene assigned.
- Petroselaidic acid [extracellular space] → Petroselaidic acid [periplasm]. 6E  Octadec 6 enoic acid transport via facilitated irreversible diffusion  extracellular to periplasm, no gene assigned.
- P-methyltoluene [extracellular space] ⇌ P-methyltoluene [periplasm]. P xylene  outer membrane porin transport, no gene assigned.
- H+ [periplasm] + Salmochelin-S4-Fe-III [extracellular space] → H+ [cytosol] + Salmochelin-S4-Fe-III [periplasm]. Salmochelin S4 Fe III transport via ton system extracellular, encoded by (k141_1574_90 and k141_1622_95 and k141_1971_396 and k141_1971_397) or (k141_1574_90 and k141_1971_396 and k141_1971_397 and k141_827_148).
- H+ [periplasm] + Siroheme [extracellular space] → H+ [cytosol] + Siroheme [periplasm]. Siroheme ton dependend transport system  extracellular to periplasm, encoded by k141_1971_396 and k141_1971_397 and k141_270_19.
- 2 4 6 Trinitrotoluene [extracellular space] → 2 4 6 Trinitrotoluene [periplasm]. Trinitrotoluene transport via diffusion  extracellular to periplasm  irreversible, no gene assigned.
- Tetradecanoate (n-C14:0) [extracellular space] → Tetradecanoate (n-C14:0) [periplasm]. Tetradecanoate transport via facilitated irreversible diffusion (extracellular to periplasm), encoded by k141_1188_93.
- Tetradecenoate (n-C14:1) [extracellular space] → Tetradecenoate (n-C14:1) [periplasm]. Tetradecenoate transport via facilitated irreversible diffusion (extracellular to periplasm), encoded by k141_1188_93.
- H+ [periplasm] + Tetracycline [periplasm] → H+ [cytosol] + Tetracycline [extracellular space]. Tetracycline transport via TolC system, encoded by (k141_1188_204 and k141_1971_426 and k141_2357_32) or (k141_1709_72 and k141_1709_73 and k141_1709_74) or (k141_1971_426 and k141_2357_32 and k141_2357_33) or (k141_2357_32 and k141_2357_33 and k141_90_12).
- Uridine [extracellular space] ⇌ Uridine [periplasm]. Uridine transport via diffusion (extracellular to periplasm), encoded by k141_2357_85.
- Vaccenic acid [extracellular space] → Vaccenic acid [periplasm]. Vacenic acid  transport via  extracellular to periplasm, no gene assigned.
- Novobiocin [extracellular space] ⇌ Novobiocin [periplasm]. Novobiocin transport via diffusion (extracellular to periplasm), spontaneous (no gene).
- H+ [periplasm] + Novobiocin [periplasm] → H+ [cytosol] + Novobiocin [extracellular space]. Novobiocin transport via TolC system, encoded by (k141_1188_204 and k141_1971_426 and k141_2357_32) or (k141_1971_426 and k141_2357_32 and k141_2357_33).

Subsystem: Transport, Outer Membrane